One subsystem of AGORA2 Escherichia coli 99 0814, a genome-scale metabolic model of Escherichia coli 99 0814, version 2.01: 30 reactions and 31 genes.

1. 3-deoxy-D-manno-octulosonic-acid 8-phosphate synthease, reversible, EC 2.5.1.55
   D-Arabinose 5-phosphate + H2O + Phosphoenolpyruvate <-> 3-Deoxy-D-manno-octulosonate 8-phosphate + phosphate  (cytosol)
   Genes: BC51_RS15780

2. 3-deoxy-manno-octulosonate-8-phosphatase, EC 3.1.3.45
   H2O + 3-Deoxy-D-manno-octulosonate 8-phosphate -> 3-Deoxy-D-manno-2-octulosonate + phosphate  (cytosol)
   Genes: BC51_RS05915

3. 3-deoxy-manno-octulosonate cytidylyltransferase, EC 2.7.7.38
   CTP + 3-Deoxy-D-manno-2-octulosonate -> CMP-3-deoxy-D-manno-octulosonate + Diphosphate  (cytosol)
   Genes: (WP_000011613.1 or BC51_RS18070) or (WP_000922446.1 or WP_000890958.1 or BC51_RS14910 or BC51_RS22325)

4. 3-deoxy-D-manno-octulosonic acid transferase, EC 2.4.99.13
   CMP-3-deoxy-D-manno-octulosonate + KDO-lipid IV(A) <-> CMP + H+ + KDO(2)-lipid IV(A)  (cytosol)

5. Endotoxin Synthesis (lauroyl transferase), EC 2.3.1.-
   Dodecanoyl-ACP (n-C12:0ACP) + KDO(2)-lipid IV(A) -> acyl carrier protein + KDO(2)-lipid IV(A) with laurate  (cytosol)
   Genes: BC51_RS02375 or BC51_RS23955 or BC51_RS12770 or BC51_RS16655

6. Endotoxin Synthesis (myristoyl transferase), EC 2.3.1.-
   KDO(2)-lipid IV(A) with laurate + Myristoyl-ACP (n-C14:0ACP) -> acyl carrier protein + KDO(2)-lipid (A)  (cytosol)
   Genes: WP_000448391.1

7. heptosyltransferase I (LPS core synthesis), EC 2.4.1.-
   ADP-L-glycero-D-manno-heptose + KDO(2)-lipid (A) -> ADP + H+ + heptosyl-kdo2-lipidA  (cytosol)
   Genes: BC51_RS04155

8. heptosyltransferase II (LPS core synthesis), EC 2.4.1.-
   ADP-L-glycero-D-manno-heptose + heptosyl-kdo2-lipidA -> ADP + H+ + heptosyl-heptosyl-kdo2-lipidA  (cytosol)
   Genes: BC51_RS04160

9. LPS heptose kinase I (LPS core synthesis), EC 2.7.1.166
   ATP + heptosyl-heptosyl-kdo2-lipidA -> ADP + H+ + phospho-heptosyl-heptosyl-kdo2-lipidA  (cytosol)
   Genes: BC51_RS04135

10. heptosyltransferase III (LPS core synthesis), EC 2.4.1.-
   ADP-L-glycero-D-manno-heptose + phospho-heptosyl-heptosyl-kdo2-lipidA -> ADP + H+ + heptosyl-phospho-heptosyl-heptosyl-kdo2-lipidA  (cytosol)
   Genes: BC51_RS04125

11. LPS heptose kinase II (LPS core synthesis), EC 2.7.1.167
   ATP + heptosyl-phospho-heptosyl-heptosyl-kdo2-lipidA -> ADP + H+ + phospho-heptosyl-phospho-heptosyl-heptosyl-kdo2-lipidA  (cytosol)
   Genes: BC51_RS0126500

12. 3-deoxy-D-manno-octulosonic acid transferase III (LPS core biosynthesis), EC 2.4.99.12
   CMP-3-deoxy-D-manno-octulosonate + phospho-heptosyl-phospho-heptosyl-heptosyl-kdo2-lipidA -> CMP + H+ + kdo-phospho-heptosyl-phospho-heptosyl-heptosyl-kdo2-lipidA  (cytosol)

13. rhamnosyltransferase I (LPS core biosynthesis), EC 2.4.1.-
   dTDP-L-rhamnose + kdo-phospho-heptosyl-phospho-heptosyl-heptosyl-kdo2-lipidA -> dTDP + H+ + inner core oligosaccharide lipid A (E coli)  (cytosol)

14. glucosyltransferase I (LPS core synthesis), EC 2.4.1.-
   inner core oligosaccharide lipid A (E coli) + UDPglucose -> glucosyl-inner core oligosaccharide lipid A + H+ + UDP  (cytosol)
   Genes: BC51_RS04130

15. galactosyltransferase I (LPS core synthesis), EC 2.4.1.-
   glucosyl-inner core oligosaccharide lipid A + UDPglucose -> galactosyl-glucosyl-inner core oligosaccharide lipid A + H+ + UDP  (cytosol)

16. glucosyltransferase II (LPS core synthesis), EC 2.4.1.-
   galactosyl-glucosyl-inner core oligosaccharide lipid A + UDPglucose -> glucosyl-galactosyl-glucosyl-inner core oligosaccharide lipid A + H+ + UDP  (cytosol)

17. glucosyltransferase III (LPS core synthesis), EC 2.4.1.-
   glucosyl-galactosyl-glucosyl-inner core oligosaccharide lipid A + UDPglucose -> glucosyl-glucosyl-galactosyl-glucosyl-inner core oligosaccharide lipid A + H+ + UDP  (cytosol)

18. heptosyltransferase IV (LPS core synthesis), EC 2.4.1.56
   ADP-L-glycero-D-manno-heptose + glucosyl-glucosyl-galactosyl-glucosyl-inner core oligosaccharide lipid A -> ADP + core oligosaccharide lipid A + H+  (cytosol)
   Genes: BC51_RS04145

19. 3-deoxy-D-manno-octulosonic acid transferase, EC 2.4.99.12
   CMP-3-deoxy-D-manno-octulosonate + 2,3,23-Tetrakis(beta-hydroxymyristoyl)-D-glucosaminyl-1,6-beta-D-glucosamine 1,4-bisphosphate -> CMP + H+ + KDO-lipid IV(A)  (cytosol)

20. sedoheptulose 7-phosphate isomerase (reversible), EC 5.3.1.-
   Sedoheptulose 7-phosphate <-> D-Glycero-D-manno-heptose 7-phosphate  (cytosol)

21. D-glycero-D-manno-heptose 7-phosphate kinase, EC 2.7.1.167, 2.7.7.70
   ATP + D-Glycero-D-manno-heptose 7-phosphate -> ADP + D-Glycero-D-manno-heptose 1,7-bisphosphate + H+  (cytosol)

22. D-glycero-D-manno-heptose 1,7-bisphosphate phosphatase, EC 3.1.3.82, 3.1.3.83
   D-Glycero-D-manno-heptose 1,7-bisphosphate + H2O -> D-Glycero-D-manno-heptose 1-phosphate + phosphate  (cytosol)
   Genes: BC51_RS0124350 or WP_001302045.1

23. D-glycero-D-manno-hepose 1-phosphate adenyltransferase, EC 2.7.1.167, 2.7.7.70
   ATP + D-Glycero-D-manno-heptose 1-phosphate + H+ -> ADP-D-glycero-D-manno-heptose + Diphosphate  (cytosol)

24. ADP-D-glycero-D-manno-heptose epimerase, EC 5.1.3.20
   ADP-D-glycero-D-manno-heptose -> ADP-L-glycero-D-manno-heptose  (cytosol)
   Genes: BC51_RS04165

25. dTDP-4-dehydrorhamnose reductase, reversible, EC 1.1.1.133
   dTDP-4-dehydro-6-deoxy-L-mannose(2-) + H+ + NADPH <-> dTDP-L-rhamnose + NADP+  (cytosol)

26. UDP-3-O-acetylglucosamine deacetylase, EC 3.5.1.108
   H2O + UDP-3-O-(3-hydroxytetradecanoyl)-N-acetylglucosamine -> Acetate + UDP-3-O-(3-hydroxytetradecanoyl)-D-glucosamine  (cytosol)
   Genes: WP_000595482.1 or BC51_RS22690

27. UDP-3-O-(3-hydroxymyristoyl)glucosamine acyltransferase, EC 2.3.1.191
   (R)-3-Hydroxytetradecanoyl-[acyl-carrier protein] + UDP-3-O-(3-hydroxytetradecanoyl)-D-glucosamine -> acyl carrier protein + H+ + UDP-2,3-bis(3-hydroxytetradecanoyl)glucosamine  (cytosol)
   Genes: BC51_RS22305

28. Lipid A disaccaride synthase, EC 2.4.1.182
   2,3-Bis(3-hydroxytetradecanoyl)-beta-D-glucosaminyl 1-phosphate + UDP-2,3-bis(3-hydroxytetradecanoyl)glucosamine -> H+ + Lipid A Disaccharide + UDP  (cytosol)
   Genes: BC51_RS22290 or WP_000139661.1

29. Tetraacyldisaccharide 4kinase, EC 2.7.1.130
   ATP + Lipid A Disaccharide -> ADP + H+ + 2,3,23-Tetrakis(beta-hydroxymyristoyl)-D-glucosaminyl-1,6-beta-D-glucosamine 1,4-bisphosphate  (cytosol)
   Genes: BC51_RS18085 or WP_000570541.1

30. UDP-sugar hydrolase, EC 3.6.1.45
   H2O + UDP-2,3-bis(3-hydroxytetradecanoyl)glucosamine -> 2 H+ + 2,3-Bis(3-hydroxytetradecanoyl)-beta-D-glucosaminyl 1-phosphate + UMP  (cytosol)
   Genes: BC51_RS20265

Genes: BC51_RS04165, BC51_RS02375, BC51_RS23955, BC51_RS12770, BC51_RS16655, WP_000448391.1, BC51_RS04130, BC51_RS0124350, WP_001302045.1, BC51_RS04135, BC51_RS0126500, BC51_RS04155, BC51_RS04160, BC51_RS04125, BC51_RS04145, WP_000011613.1, BC51_RS18070, WP_000922446.1, WP_000890958.1, BC51_RS14910, BC51_RS22325, BC51_RS05915, BC51_RS15780, BC51_RS22290, WP_000139661.1, BC51_RS18085, WP_000570541.1, BC51_RS22305, WP_000595482.1, BC51_RS22690, BC51_RS20265

Subsystem: Lipopolysaccharide biosynthesis